A KEGG organism pathway
Organism: Synechococcus sp. KORDI-100 (Prokaryotes > Bacteria > Cyanobacteriota > Synechococcus)
The steps and any description are KEGG's general ones. This genome's genes are matched to them by orthology.
Only part of this genome's gene assignments is listed here.

## Genes
  KR100_13610: photosystem I reaction center subunit XII [K02094]
  KR100_08660: allophycocyanin subunit alpha [K02095]
  KR100_03650: phycoerythrin alpha chain [K05376]
  KR100_03685: phycoerythrin alpha chain [K05376]
  KR100_03680: phycoerythrin-associated linker protein [K05378]
  KR100_03730: phycoerythrin-associated linker protein [K05378]
  KR100_03725: phycoerythrin-associated linker protein [K05379]
  KR100_03715: phycoerythrin-associated linker protein [K05382]
  KR100_03660: bilin biosynthesis protein [K05384]
  KR100_03605: hypothetical protein [K20713; EC 4.4.1.33]

This pathway is Photosynthesis - antenna proteins - Synechococcus sp. KORDI-100.
KEGG pathway synk00196
Class: Metabolism > Energy metabolism

The chlorophyll-binding subunits of photosystems I and II are internal antenna light-harvesting proteins of oxygenic photosynthesis. The antenna proteins that exist in phycobilisomes in cyanobacteria and light-harvesting chlorophyll protein complexes in green plants act as peripheral antenna systems, enabling more efficient absorption of light energy.
